Organism: Aromatoleum aromaticum
Category: Metabolite Pathway / Metabolic
Propagated by homology from SMP0653498

## Description
The metabolism of 1-Acyl-sn-glycero-3-phosphoethanolamine compounds represents a tightly coordinated sequence of biosynthetic and degradative processes that connect lipid metabolism with central carbon pathways such as glycolysis. The pathway typically begins with the formation of glycerol 3-phosphate, generated through the NADPH-dependent reduction of dihydroxyacetone phosphate (DHAP) by glycerol-3-phosphate dehydrogenase, linking the lipid pathway to glycolytic intermediates. This glycerol 3-phosphate then serves as a foundational scaffold for phospholipid biosynthesis. In the first acylation step, glycerol-3-phosphate acyltransferase transfers an acyl group from a corresponding acyl-CoA (such as lauroyl-, myristoyl-, or palmitoyl-CoA) to the sn-1 position, producing a lysophosphatidic acid (LysoPA) species. A second acyl chain, typically unsaturated, is added at the sn-2 position by 1-acylglycerol-3-phosphate O-acyltransferase, forming a fully acylated phosphatidic acid (PA). This PA is then activated by CDP-diglyceride synthetase using cytidine triphosphate (CTP) to yield CDP-diacylglycerol (CDP-DG), a key intermediate in the biosynthesis of phospholipids. Through the action of phosphatidylserine synthase, L-serine is incorporated to form phosphatidylserine (PS), which is subsequently decarboxylated by phosphatidylserine decarboxylase to produce phosphatidylethanolamine (PE). This PE can then undergo N-acylation of its ethanolamine headgroup, catalyzed by phospholipase A1, which transfers an additional acyl group (often saturated) from an acyl-CoA to form 1-Acyl-sn-glycero-3-phosphoethanolamine (N-acyl-PE). At this point, the N-acyl-PE molecule may function as a membrane-associated signaling or structural lipid. However, it can also be routed back into central metabolism. Glycerophosphoryl diester phosphodiesterase hydrolyzes the compound to yield 1-acyl-sn-glycerol 3-phosphate, ethanolamine, and a proton. The liberated ethanolamine is further catabolized by ethanolamine ammonia-lyase, which converts it into acetaldehyde and ammonia. Acetaldehyde is then oxidized by acetaldehyde dehydrogenase in the presence of NAD⁺ and Coenzyme A to form acetyl-CoA, a core metabolic intermediate that feeds directly into the TCA cycle or glycolysis via the acetyl-CoA.

Pathway: 1-Acyl-sn-glycero-3-phosphoglycerol (N-C14:1) metabolism (SMP0678180)